Alanine, aspartate and glutamate metabolism in Clostridium sp. BNL1100
Subsystem of Path2Models BMID000000140403, a genome-scale metabolic model of Clostridium sp. BNL1100. It holds 24 reactions and 54 genes.
The model assigns no subsystems; reactions are grouped by the KEGG pathway of their KEGG reaction, so a group may be only a fragment of its pathway. Arrows are two-way because the pipeline did not curate directions.

reaction | equation | compartment | EC | gene rule | PMID
5-phosphoribosylamine:diphosphate phospho-alpha-D-ribosyltransferase (glutamate-amidating) | H2O + L-glutamine zwitterion + 5-phosphoribosyl diphosphate <=> diphosphate(3-) + 5-phosphonato-D-ribosylaminium(1-) + L-glutamate | intracellular | 2.4.2.14 | Clo1100_2589 or MetaCyc_GJVM_86_MONOMER or MetaCyc_GJVM_2586_MONOMER | -
hydrogen-carbonate:L-glutamine amido-ligase (ADP-forming, carbamate-phosphorylating) | H2O + 2 ATP + L-glutamine zwitterion + bicarbonate <=> 2 H(+) + carbamoyl phosphate(2-) + 2 ADP + L-glutamate + phosphate | intracellular | 6.3.5.5 | Clo1100_1678 or Clo1100_1679 or Clo1100_3682 or Clo1100_3683 or MetaCyc_GJVM_1676_MONOMER or MetaCyc_GJVM_1677_MONOMER or MetaCyc_GJVM_3678_MONOMER or MetaCyc_GJVM_3679_MONOMER | -
carbamoyl-phosphate:L-aspartate carbamoyltransferase | H(+) + N-carbamoyl-L-aspartate(2-) + phosphate <=> carbamoyl phosphate(2-) + L-aspartate(1-) | intracellular | 2.1.3.2 | Clo1100_1675 or MetaCyc_GJVM_1673_MONOMER | -
IMP:L-aspartate ligase (GDP-forming) | H(+) + IMP(2-) + L-aspartate(1-) + GTP <=> 2 H(+) + GDP(2-) + N(6)-(1,2-dicarboxylatoethyl)-AMP(4-) + phosphate | intracellular | 6.3.4.4 | Clo1100_0820 or MetaCyc_GJVM_818_MONOMER | -
N6-(1,2-dicarboxyethyl)AMP AMP-lyase (fumarate-forming) | AMP + fumarate(2-) <=> N(6)-(1,2-dicarboxylatoethyl)-AMP(4-) | intracellular | 4.3.2.2 | Clo1100_1812 or MetaCyc_GJVM_1810_MONOMER | -
L-aspartate:ammonia ligase (AMP-forming) | H(+) + diphosphate(3-) + AMP + L-asparagine zwitterion <=> NH4(+) + ATP + L-aspartate(1-) | intracellular | 6.3.1.1, 6.3.5.4 | Clo1100_0632 or Clo1100_0592 or Clo1100_0790 or MetaCyc_GJVM_591_MONOMER or MetaCyc_GJVM_631_MONOMER or MetaCyc_GJVM_788_MONOMER | -
L-aspartate:L-glutamine amido-ligase (AMP-forming) | H2O + ATP + L-glutamine zwitterion + L-aspartate(1-) <=> H(+) + diphosphate(3-) + AMP + L-asparagine zwitterion + L-glutamate | intracellular | 6.3.5.4 | Clo1100_0592 or Clo1100_0790 or Clo1100_0632 or Clo1100_0657 or MetaCyc_GJVM_591_MONOMER or MetaCyc_GJVM_788_MONOMER | -
L-Asparagine amidohydrolase | NH4(+) + L-aspartate(1-) <=> L-asparagine zwitterion + H2O | intracellular | 3.5.1.1, 3.5.1.38, 3.5.5.4 | Clo1100_0592 or Clo1100_0632 or Clo1100_0790 | -
L-Aspartate:2-oxoglutarate aminotransferase | oxaloacetate + L-glutamate <=> 2-oxoglutarate + L-aspartate(1-) | intracellular | 2.6.1.1 | Clo1100_2310 or MetaCyc_GJVM_2308_MONOMER or MetaCyc_GJVM_2642_MONOMER or MetaCyc_GJVM_4033_MONOMER | -
L-Glutamate:NADP+ oxidoreductase (transaminating) | H(+) + 2-oxoglutarate + L-glutamine zwitterion + NADPH <=> NADP(+) + 2 L-glutamate | intracellular | 1.4.1.13 | Clo1100_0657 or Clo1100_0809 or Clo1100_2310 or Clo1100_0592 or Clo1100_0790 or MetaCyc_GJVM_656_MONOMER or MetaCyc_GJVM_794_MONOMER or MetaCyc_GJVM_795_MONOMER or MetaCyc_GJVM_798_MONOMER | -
L-glutamate:NAD+ oxidoreductase (transaminating) | H(+) + NADH(2-) + 2-oxoglutarate + L-glutamine zwitterion <=> NAD(+) + 2 L-glutamate | intracellular | 1.4.1.14 | Clo1100_0657 or Clo1100_0809 or Clo1100_2310 or Clo1100_0592 or Clo1100_0790 or MetaCyc_GJVM_794_MONOMER or MetaCyc_GJVM_795_MONOMER or MetaCyc_GJVM_798_MONOMER | -
L-Glutamate:NADP+ oxidoreductase (deaminating) | H2O + NADP(+) + L-glutamate <=> H(+) + NH4(+) + 2-oxoglutarate + NADPH | intracellular | 1.4.1.13, 1.4.1.2, 1.4.1.3, 1.4.1.4 | Clo1100_0809 or Clo1100_0657 or Clo1100_2310 or MetaCyc_GJVM_807_MONOMER or MetaCyc_GJVM_656_MONOMER or MetaCyc_GJVM_794_MONOMER or MetaCyc_GJVM_795_MONOMER or MetaCyc_GJVM_798_MONOMER | -
L-glutamate:NAD+ oxidoreductase (deaminating) | H2O + NAD(+) + L-glutamate <=> H(+) + NADH(2-) + NH4(+) + 2-oxoglutarate | intracellular | 1.4.1.2, 1.4.1.3, 1.4.1.4 | Clo1100_0809 or Clo1100_0657 or Clo1100_2310 | -
L-Alanine:2-oxoglutarate aminotransferase | pyruvate + L-glutamate <=> 2-oxoglutarate + L-alanine zwitterion | intracellular | 2.6.1.2 | Clo1100_2310 or MetaCyc_GJVM_2642_MONOMER | -
4-aminobutanoate:2-oxoglutarate aminotransferase | 4-oxobutanoate + L-glutamate <=> 4-aminobutanoate + 2-oxoglutarate | intracellular | 2.6.1.19 | MetaCyc_GJVM_3677_MONOMER | -
L-glutamate 1-carboxy-lyase (4-aminobutanoate-forming) | H(+) + L-glutamate <=> CO(2) + 4-aminobutanoate | intracellular | 4.1.1.15, 4.1.1.19 | MetaCyc_GJVM_2111_MONOMER | -
Carbon-dioxide:ammonia ligase (ADP-forming,carbamate-phosphorylating) | 3 H(+) + carbamoyl phosphate(2-) + 2 ADP + phosphate <=> CO(2) + NH4(+) + H2O + 2 ATP | intracellular | 6.3.4.16 | MetaCyc_GJVM_1676_MONOMER or MetaCyc_GJVM_1677_MONOMER or MetaCyc_GJVM_3678_MONOMER or MetaCyc_GJVM_3679_MONOMER | -
L-Aspartic acid:oxygen oxidoreductase (deaminating) | H2O + dioxygen + L-aspartate(1-) <=> NH4(+) + hydrogen peroxide + oxaloacetate | intracellular | 1.4.3.15, 1.4.3.16, 1.4.3.2 | Clo1100_4099 | -
L-Glutamate:ammonia ligase (ADP-forming) | H(+) + L-glutamine zwitterion + ADP + phosphate <=> NH4(+) + ATP + L-glutamate | intracellular | 6.3.1.2 | Clo1100_0792 or Clo1100_0801 or Clo1100_1596 or MetaCyc_GJVM_790_MONOMER or MetaCyc_GJVM_799_MONOMER or MetaCyc_GJVM_1594_MONOMER | -
L-glutamine:D-fructose-6-phosphate isomerase (deaminating) | L-glutamine zwitterion + beta-D-fructofuranose 6-phosphate(2-) <=> 2-ammonio-2-deoxy-D-glucopyranose 6-phosphate(1-) + L-glutamate | intracellular | 2.6.1.16 | Clo1100_2845 or Clo1100_3284 or Clo1100_2208 or Clo1100_3079 or Clo1100_3307 or MetaCyc_GJVM_2843_MONOMER or MetaCyc_GJVM_3282_MONOMER | -
L-Glutamine amidohydrolase | H2O + L-glutamine zwitterion <=> NH4(+) + L-glutamate | intracellular | 1.4.1.13, 1.4.7.1, 3.5.1.2, 3.5.1.38, 4.3.3.6, 6.3.5.4, 6.3.5.5 | Clo1100_0792 or Clo1100_0801 or Clo1100_1596 or MetaCyc_GJVM_591_MONOMER or MetaCyc_GJVM_656_MONOMER or MetaCyc_GJVM_788_MONOMER or MetaCyc_GJVM_794_MONOMER or MetaCyc_GJVM_795_MONOMER or MetaCyc_GJVM_798_MONOMER or MetaCyc_GJVM_1676_MONOMER or MetaCyc_GJVM_1677_MONOMER or MetaCyc_GJVM_3678_MONOMER or MetaCyc_GJVM_3679_MONOMER | -
(S)-1-pyrroline-5-carboxylate:NAD+ oxidoreductase | 2 H2O + (S)-1-pyrroline-5-carboxylate + NAD(+) <=> H(+) + NADH(2-) + L-glutamate | intracellular | 1.5.1.-, 1.5.1.12 | - | -
L-Citrulline:L-aspartate ligase (AMP-forming) | H(+) + diphosphate(3-) + AMP + (N(omega)-L-arginino)succinate(1-) <=> L-citrulline zwitterion + ATP + L-aspartate(1-) | intracellular | 6.3.4.5 | Clo1100_1028 or MetaCyc_GJVM_1026_MONOMER | -
2-(Nomega-L-arginino)succinate arginine-lyase (fumarate-forming) | L-argininium(1+) + fumarate(2-) <=> (N(omega)-L-arginino)succinate(1-) | intracellular | 4.3.2.1 | Clo1100_1027 or MetaCyc_GJVM_1025_MONOMER | -

Genes: Clo1100_2589, MetaCyc_GJVM_86_MONOMER, MetaCyc_GJVM_2586_MONOMER, Clo1100_1812, MetaCyc_GJVM_1810_MONOMER, Clo1100_0820, MetaCyc_GJVM_818_MONOMER, Clo1100_1678, Clo1100_1679, Clo1100_3682, Clo1100_3683, MetaCyc_GJVM_1676_MONOMER, MetaCyc_GJVM_1677_MONOMER, MetaCyc_GJVM_3678_MONOMER, MetaCyc_GJVM_3679_MONOMER, Clo1100_1675, MetaCyc_GJVM_1673_MONOMER, Clo1100_0632, Clo1100_0592, Clo1100_0790, MetaCyc_GJVM_591_MONOMER, MetaCyc_GJVM_631_MONOMER, MetaCyc_GJVM_788_MONOMER, Clo1100_0657, Clo1100_4099, Clo1100_2310, MetaCyc_GJVM_2308_MONOMER, MetaCyc_GJVM_2642_MONOMER, MetaCyc_GJVM_4033_MONOMER, Clo1100_1028, MetaCyc_GJVM_1026_MONOMER, Clo1100_1027, MetaCyc_GJVM_1025_MONOMER, Clo1100_0809, MetaCyc_GJVM_656_MONOMER, MetaCyc_GJVM_794_MONOMER, MetaCyc_GJVM_795_MONOMER, MetaCyc_GJVM_798_MONOMER, MetaCyc_GJVM_807_MONOMER, Clo1100_0792, Clo1100_0801, Clo1100_1596, MetaCyc_GJVM_790_MONOMER, MetaCyc_GJVM_799_MONOMER, MetaCyc_GJVM_1594_MONOMER, Clo1100_2845, Clo1100_3284, Clo1100_2208, Clo1100_3079, Clo1100_3307, MetaCyc_GJVM_2843_MONOMER, MetaCyc_GJVM_3282_MONOMER, MetaCyc_GJVM_3677_MONOMER, MetaCyc_GJVM_2111_MONOMER